superpathway of 5-aminoimidazole ribonucleotide biosynthesis in an organism or community that the file does not name
Subsystem of output_orthofinder_from_LF82 (PaulineGHG/aucomana), a genome-scale metabolic model of an organism or community that the file does not name. It holds 5 reactions and 5 genes.

reaction | equation | compartment | EC | gene rule | PMID
Phosphoribosylamine--glycine ligase | glycine + 5-phospho-β-D-ribosylamine + ATP -> H+ + ADP + phosphate + N1-(5-phospho-β-D-ribosyl)glycinamide | cytosol | - | SF4077 | -
Phosphoribosylglycinamide formyltransferase 2 | N1-(5-phospho-β-D-ribosyl)glycinamide + formate + ATP -> H+ + N2-formyl-N1-(5-phospho-β-D-ribosyl)glycinamide + ADP + phosphate | cytosol | - | SF1859 | -
Phosphoribosylformylglycinamidine synthase | ATP + L-glutamine + N2-formyl-N1-(5-phospho-β-D-ribosyl)glycinamide + H2O -> H+ + L-glutamate + ADP + phosphate + 2-(formamido)-N1-(5-phospho-β-D-ribosyl)acetamidine | cytosol | - | SF2604 | -
Phosphoribosylformylglycinamidine cyclo-ligase | ATP + 2-(formamido)-N1-(5-phospho-β-D-ribosyl)acetamidine -> H+ + ADP + phosphate + 5-amino-1-(5-phospho-β-D-ribosyl)imidazole | cytosol | - | SF2543 | -
Amidophosphoribosyltransferase | 5-phospho-β-D-ribosylamine + L-glutamate + diphosphate <-> 5-phospho-α-D-ribose 1-diphosphate + L-glutamine + H2O | cytosol | - | SF2388 | -

Genes: SF2543, SF2604, SF1859, SF4077, SF2388